tarmodelcandida only guolv (hongzhonglu/AlphaGEM): Transport [erm, n]
Organism: an organism or community that the file does not name
8 reactions.

1. 1-phosphatidyl-1D-myo-inositol (1-16:0, 2-16:1) transport, ER membrane-nucleus
   1-phosphatidyl-1D-myo-inositol (1-16:0, 2-16:1) [erm] ⇌ 1-phosphatidyl-1D-myo-inositol (1-16:0, 2-16:1) [nucleus]

2. 1-phosphatidyl-1D-myo-inositol (1-16:1, 2-16:1) transport, ER membrane-nucleus
   1-phosphatidyl-1D-myo-inositol (1-16:1, 2-16:1) [erm] ⇌ 1-phosphatidyl-1D-myo-inositol (1-16:1, 2-16:1) [nucleus]

3. 1-phosphatidyl-1D-myo-inositol (1-18:0, 2-16:1) transport, ER membrane-nucleus
   1-phosphatidyl-1D-myo-inositol (1-18:0, 2-16:1) [erm] ⇌ 1-phosphatidyl-1D-myo-inositol (1-18:0, 2-16:1) [nucleus]

4. 1-phosphatidyl-1D-myo-inositol (1-18:1, 2-16:1) transport, ER membrane-nucleus
   1-phosphatidyl-1D-myo-inositol (1-18:1, 2-16:1) [erm] ⇌ 1-phosphatidyl-1D-myo-inositol (1-18:1, 2-16:1) [nucleus]

5. 1-phosphatidyl-1D-myo-inositol (1-16:0, 2-18:1) transport, ER membrane-nucleus
   1-phosphatidyl-1D-myo-inositol (1-16:0, 2-18:1) [erm] ⇌ 1-phosphatidyl-1D-myo-inositol (1-16:0, 2-18:1) [nucleus]

6. 1-phosphatidyl-1D-myo-inositol (1-16:1, 2-18:1) transport, ER membrane-nucleus
   1-phosphatidyl-1D-myo-inositol (1-16:1, 2-18:1) [erm] ⇌ 1-phosphatidyl-1D-myo-inositol (1-16:1, 2-18:1) [nucleus]

7. 1-phosphatidyl-1D-myo-inositol (1-18:0, 2-18:1) transport, ER membrane-nucleus
   1-phosphatidyl-1D-myo-inositol (1-18:0, 2-18:1) [erm] ⇌ 1-phosphatidyl-1D-myo-inositol (1-18:0, 2-18:1) [nucleus]

8. 1-phosphatidyl-1D-myo-inositol (1-18:1, 2-18:1) transport, ER membrane-nucleus
   1-phosphatidyl-1D-myo-inositol (1-18:1, 2-18:1) [erm] ⇌ 1-phosphatidyl-1D-myo-inositol (1-18:1, 2-18:1) [nucleus]